One subsystem of AGORA2 Enterococcus faecium EnGen0375, a genome-scale metabolic model of Enterococcus faecium EnGen0375, version 2.01: 19 reactions and 2 genes.

reaction | equation | compartment | EC | gene rule | PMID
isochorismate synthase | chorismate <=> Isochorismate | cytosol | 5.4.99.6 | - | -
2 succinyl 6 hydroxy 2 4 cyclohexadiene 1 carboxylate synthase | 2-Oxoglutarate + proton + Isochorismate <=> 2-Succinyl-6-hydroxy-2,4-cyclohexadiene-1-carboxylate + Carbon dioxide + Pyruvate | cytosol | 4.2.99.20, 2.2.1.9 | - | -
O-succinylbenzoate-CoA synthase | 2-Succinyl-6-hydroxy-2,4-cyclohexadiene-1-carboxylate => Water + o-Succinylbenzoate | cytosol | 4.2.1.- | - | -
o-succinylbenzoate-CoA ligase | ATP + Coenzyme A + o-Succinylbenzoate => AMP + Diphosphate + O-Succinylbenzoyl-CoA | cytosol | 6.2.1.26 | - | -
1,4-dihydroxy-2-naphthoyl-CoA synthase | proton + O-Succinylbenzoyl-CoA => 1,4-Dihydroxy-2-naphthoyl-CoA + Water | cytosol | - | - | -
1,4-dihydroxy-2-naphthoyl-CoA hydrolase | 1,4-Dihydroxy-2-naphthoyl-CoA + Water => Coenzyme A + 1,4-Dihydroxy-2-naphthoate + proton | cytosol | - | - | -
1,4-dihydroxy-2-naphthoate octaprenyltransferase | 1,4-Dihydroxy-2-naphthoate + all-trans-Octaprenyl diphosphate => 2-Demethylmenaquinone 8 + Carbon dioxide + proton + Diphosphate | cytosol | - | 1138937.4.781.peg | -
S-adenosylmethione:2-demthylmenaquinone methyltransferase (menaquinone 8) | 2-Demethylmenaquinone 8 + S-Adenosyl-L-methionine <=> S-Adenosyl-L-homocysteine + proton + Menaquinone 8 | cytosol | - | - | -
S-adenosylmethione,2-demthylmenaquinone methyltransferase (menaquinone 7) | S-Adenosyl-L-homocysteine + Menaquinol 7 + Nicotinamide adenine dinucleotide phosphate => 2-Demethylmenaquinone 7 + S-Adenosyl-L-methionine + Nicotinamide adenine dinucleotide phosphate - reduced | cytosol | - | - | -
1,4-dihydroxy-2-naphthoate polyprenyltransferase | 2-Demethylmenaquinone 7 + Carbon dioxide + Nicotinamide adenine dinucleotide - reduced + Diphosphate => 1,4-Dihydroxy-2-naphthoate + all-trans-Heptaprenyl diphosphate + Nicotinamide adenine dinucleotide | cytosol | 2.5.1.74 | - | -
1,4-dihydroxy-2-naphthoate octaprenyltransferase | 1,4-Dihydroxy-2-naphthoate + proton + all-trans-Octaprenyl diphosphate => 2-Demethylmenaquinol 8 + Carbon dioxide + Diphosphate | cytosol | 2.5.1.74 | - | -
S-adenosylmethione:2-demthylmenaquinole methyltransferase (menaquinone 8) | 2-Demethylmenaquinol 8 + S-Adenosyl-L-methionine => S-Adenosyl-L-homocysteine + proton + Menaquinol 8 | cytosol | 2.1.1.163 | - | -
3-Dimethylubiquinonol 3-methyltransferase | 2-Octaprenyl-3-methyl-5-hydroxy-6-methoxy-1,4-benzoquinol + S-Adenosyl-L-methionine => S-Adenosyl-L-homocysteine + proton + Ubiquinol-8 | cytosol | 2.1.1.64 | - | -
2-Octaprenyl-6-methoxy-benzoquinol methylase | 2-Octaprenyl-6-methoxy-1,4-benzoquinol + S-Adenosyl-L-methionine => 2-Octaprenyl-3-methyl-6-methoxy- 1,4-benzoquinol + S-Adenosyl-L-homocysteine + proton | cytosol | 2.1.1.201 | - | -
2-Octaprenyl-3-methyl-6-methoxy-1,4-benzoquinol hydroxylase (anaerobic) | 2-Octaprenyl-3-methyl-6-methoxy- 1,4-benzoquinol + 2 ATP + 3 Water + Nicotinamide adenine dinucleotide => 2-Octaprenyl-3-methyl-5-hydroxy-6-methoxy-1,4-benzoquinol + 2 ADP + 3 proton + Nicotinamide adenine dinucleotide - reduced + 2 hydrogenphosphate | cytosol | 1.14.13.- | - | -
naphthoate synthase | O-Succinylbenzoyl-CoA => Coenzyme A + 1,4-Dihydroxy-2-naphthoate | cytosol | 4.1.3.36 | - | -
2-octaprenyl-6-methoxyphenol hydroxylase (anaerobic) | 2-Octaprenyl-6-methoxyphenol + 2 ATP + 3 Water + Nicotinamide adenine dinucleotide => 2-Octaprenyl-6-methoxy-1,4-benzoquinol + 2 ADP + 3 proton + Nicotinamide adenine dinucleotide - reduced + 2 hydrogenphosphate | cytosol | 1.14.13.- | - | -
Octaprenyl-hydroxybenzoate decarboxylase | 3-Octaprenyl-4-hydroxybenzoate + proton => 2-Octaprenylphenol + Carbon dioxide | cytosol | 4.1.1.- | 1138937.4.1127_6.peg | -
2-Octaprenylphenol hydroxylase (anaerobic) | 2-Octaprenylphenol + 2 ATP + 3 Water + Nicotinamide adenine dinucleotide => 2-Octaprenyl-6-hydroxyphenol + 2 ADP + 3 proton + Nicotinamide adenine dinucleotide - reduced + 2 hydrogenphosphate | cytosol | - | - | -

Genes: 1138937.4.781.peg, 1138937.4.1127_6.peg

Subsystem: Ubiquinone and other terpenoid-quinone biosynthesis